Transport in an organism or community that the file does not name (part 2 of 2)
Subsystem of SRR9219958.asm1 (Gibbons-Lab/2021_microbiome_course_data), a genome-scale metabolic model of an organism or community that the file does not name. It holds 210 reactions and 199 genes.
The model file names no subsystems; reactions are grouped by the subsystem or pathway that their identifiers have in BiGG, VMH, KEGG or MetaCyc, so a group may be only a fragment of its pathway.

- ATP [cytosol] + H2O [cytosol] + L-Histidine [extracellular space] => ADP [cytosol] + H+ [cytosol] + L-Histidine [cytosol] + Phosphate [cytosol]. L-histidine transport via ABC system (EC 3.6.3.21), encoded by k141_0_15 or k141_117_40 or k141_169_23 or k141_169_24 or k141_32_17 or k141_55_34 or k141_55_35.
- 4-Amino-5-hydroxymethyl-2-methylpyrimidine [extracellular space] + ATP [cytosol] + H2O [cytosol] => 4-Amino-5-hydroxymethyl-2-methylpyrimidine [cytosol] + ADP [cytosol] + H+ [cytosol] + Phosphate [cytosol]. Hydroxymethl pyrimidine phosphate ABC transport, encoded by k141_83_8 or (k141_83_8 and k141_83_9).
- H+ [extracellular space] + Hydroquinone [extracellular space] <=> H+ [cytosol] + Hydroquinone [cytosol]. Hydroquinone transport inout via proton symport, no gene assigned.
- Indole 3 acetaldehyde [cytosol] <=> Indole 3 acetaldehyde [extracellular space]. Indoleacetaldehyde transport  extracellular, no gene assigned.
- ATP [cytosol] + H2O [cytosol] + L-Isoleucine [extracellular space] => ADP [cytosol] + H+ [cytosol] + L-Isoleucine [cytosol] + Phosphate [cytosol]. L-isoleucine transport via ABC system, encoded by k141_0_15 or k141_169_23 or k141_169_24 or k141_55_34 or k141_55_35 or (k141_56_4 and k141_56_5 and k141_56_6 and k141_56_7).
- H+ [extracellular space] + L-Isoleucine [extracellular space] => H+ [cytosol] + L-Isoleucine [cytosol]. L isoleucine reversible transport via proton symport, encoded by k141_117_49.
- Myo-Inositol [extracellular space] <=> Myo-Inositol [cytosol]. Myo-Inositol transport (transport mechanism unknown - evidence from biolog data), no gene assigned.
- ATP [cytosol] + H2O [cytosol] + Myo-Inositol [extracellular space] => ADP [cytosol] + H+ [cytosol] + Myo-Inositol [cytosol] + Phosphate [cytosol]. Inositol transport in via ABC transport, encoded by k141_12_43 and k141_17_1.
- H+ [extracellular space] + Inosine [extracellular space] => H+ [cytosol] + Inosine [cytosol]. Inosine transport in via proton symport, encoded by k141_12_32.
- ATP [cytosol] + H2O [cytosol] + Potassium [extracellular space] => ADP [cytosol] + H+ [cytosol] + Potassium [cytosol] + Phosphate [cytosol]. Potassium ABC transporter (EC 3.6.3.10, 3.6.3.12), encoded by k141_75_27.
- Potassium [extracellular space] <=> Potassium [cytosol]. Potassium transport via uniport (facilitated diffusion), encoded by k141_141_2 or k141_81_6.
- ATP [cytosol] + H2O [cytosol] + Lactose [extracellular space] => ADP [cytosol] + H+ [cytosol] + Lactose [cytosol] + Phosphate [cytosol]. Lactose transport via ABC system (import), encoded by k141_142_44 or k141_75_1 or k141_75_2.
- L-Cysteate [extracellular space] + ATP [cytosol] + H2O [cytosol] => L-Cysteate [cytosol] + ADP [cytosol] + H+ [cytosol] + Phosphate [cytosol]. Cysteate transport via ABC system, encoded by k141_75_116.
- ATP [cytosol] + H2O [cytosol] + L-Leucine [extracellular space] => ADP [cytosol] + H+ [cytosol] + L-Leucine [cytosol] + Phosphate [cytosol]. L-leucine transport via ABC system, encoded by k141_0_15 or k141_169_23 or k141_169_24 or k141_55_34 or k141_55_35 or (k141_56_4 and k141_56_5 and k141_56_6 and k141_56_7).
- L-Leucine [periplasm] + Sodium [periplasm] <=> L-Leucine [cytosol] + Sodium [cytosol]. L-leucine transport in via sodium symport, encoded by k141_117_49.
- H+ [extracellular space] + L-Leucine [extracellular space] => H+ [cytosol] + L-Leucine [cytosol]. L leucine reversible transport via proton symport, encoded by k141_117_49 or k141_165_8.
- H+ [extracellular space] + Lipoate [extracellular space] => H+ [cytosol] + Lipoate [cytosol]. Lipoate transport via proton symport, encoded by k141_137_12.
- ATP [cytosol] + H2O [cytosol] + Laminaribiose [extracellular space] => ADP [cytosol] + H+ [cytosol] + Laminaribiose [cytosol] + Phosphate [cytosol]. Laminoribiose transport via ABC-transporter, encoded by k141_75_109.
- ATP [cytosol] + H2O [cytosol] + Lysine-glutamine-glycine tripeptide [extracellular space] => ADP [cytosol] + H+ [cytosol] + Lysine-glutamine-glycine tripeptide [cytosol] + Phosphate [cytosol]. Tripeptide transport, encoded by k141_32_25.
- ATP [cytosol] + H2O [cytosol] + Maltoheptaose [extracellular space] => ADP [cytosol] + H+ [cytosol] + Maltoheptaose [cytosol] + Phosphate [cytosol]. MALTHPabc, encoded by k141_17_1 and k141_75_108 and k141_75_109.
- ATP [cytosol] + H2O [cytosol] + Maltohexaose [extracellular space] => ADP [cytosol] + H+ [cytosol] + Maltohexaose [cytosol] + Phosphate [cytosol]. Maltohexaose transport via ABC system, encoded by k141_12_43 and k141_12_44 and k141_12_45 and k141_17_1.
- ATP [cytosol] + H2O [cytosol] + Maltotriose [extracellular space] => ADP [cytosol] + H+ [cytosol] + Maltotriose [cytosol] + Phosphate [cytosol]. Maltotriose transport via ABC system (EC 3.6.3), encoded by k141_75_109 or (k141_12_45 and k141_75_109) or (k141_12_43 and k141_12_44 and k141_12_45 and k141_17_1).
- ATP [cytosol] + H2O [cytosol] + Maltose [extracellular space] => ADP [cytosol] + H+ [cytosol] + Maltose [cytosol] + Phosphate [cytosol]. Maltose transport via ABC system (EC 3.6.3.19), encoded by k141_17_1 or k141_75_109 or k141_75_2 or (k141_12_43 and k141_75_1) or (k141_12_44 and k141_75_2) or (k141_12_45 and k141_75_109) or (k141_12_43 and k141_12_44 and k141_12_45) or (k141_17_1 and k141_75_1 and k141_75_2) or (k141_17_1 and k141_75_108 and k141_75_109).
- Maltose [extracellular space] + Phosphoenolpyruvate [cytosol] => Maltose 6'-phosphate [cytosol] + Pyruvate [cytosol]. Maltose transport via PEP:Pyr PTS, encoded by (k141_165_63 and k141_23_4) or (k141_55_53 and k141_55_54) or (k141_23_5 and k141_55_53 and k141_55_54 and k141_98_43).
- 2 H+ [extracellular space] + L-Lactate [cytosol] + L-Malate [extracellular space] + Sodium [cytosol] => 2 H+ [cytosol] + L-Lactate [extracellular space] + L-Malate [cytosol] + Sodium [extracellular space]. Malate HNa lactate antiporter, encoded by k141_23_45.
- H+ [extracellular space] + L-Malate [extracellular space] => H+ [cytosol] + L-Malate [cytosol]. L malate reversible transport via proton symport, encoded by k141_35_68.
- L-Malate [extracellular space] + Sodium [extracellular space] => L-Malate [cytosol] + Sodium [cytosol]. Namalate symporter, encoded by k141_35_68.
- ATP [cytosol] + H2O [cytosol] + Mannobiose (beta-1,4) [extracellular space] => ADP [cytosol] + H+ [cytosol] + Mannobiose (beta-1,4) [cytosol] + Phosphate [cytosol]. Mannobiose transport via ABC transporter, encoded by k141_155_34 or (k141_142_45 and k141_155_34).
- ATP [cytosol] + H2O [cytosol] + Mannotriose (beta-1,4) [extracellular space] => ADP [cytosol] + H+ [cytosol] + Mannotriose (beta-1,4) [cytosol] + Phosphate [cytosol]. Mannotriose transport via ABC transporter, encoded by k141_155_34.
- D-Mannose [extracellular space] + Phosphoenolpyruvate [cytosol] => D-Mannose 6-phosphate [cytosol] + Pyruvate [cytosol]. D-mannose transport via PEP:Pyr PTS, encoded by k141_137_25 or (k141_116_5 and k141_123_15) or (k141_123_15 and k141_172_5) or (k141_103_8 and k141_17_10 and k141_17_9) or (k141_123_15 and k141_55_53 and k141_55_54) or (k141_137_25 and k141_137_27 and k141_17_9) or (k141_137_25 and k141_55_53 and k141_55_54) or (k141_137_26 and k141_55_53 and k141_55_54) or (k141_137_27 and k141_55_53 and k141_55_54) or (k141_17_10 and k141_17_8 and k141_17_9) or (k141_103_7 and k141_103_8 and k141_17_10 and k141_17_9) or (k141_123_15 and k141_55_53 and k141_55_54 and k141_98_43).
- ATP [cytosol] + H2O [cytosol] + Melibiose [extracellular space] => ADP [cytosol] + H+ [cytosol] + Melibiose [cytosol] + Phosphate [cytosol]. Melibiose transport via ABC system (import), encoded by k141_75_109.
- ATP [cytosol] + H2O [cytosol] + L-Methionine Sulfoxide [extracellular space] => ADP [cytosol] + H+ [cytosol] + L-Methionine Sulfoxide [cytosol] + Phosphate [cytosol]. L-Methionine S-oxide transport via ABC system, encoded by (k141_165_74 and k141_165_75) or (k141_165_74 and k141_23_43).
- ATP [cytosol] + H2O [cytosol] + L-methionine-R-sulfoxide [extracellular space] => ADP [cytosol] + H+ [cytosol] + L-methionine-R-sulfoxide [cytosol] + Phosphate [cytosol]. L-Methionine R-oxide transport via ABC system, encoded by (k141_165_74 and k141_165_75) or (k141_165_74 and k141_23_43).
- ATP [cytosol] + H2O [cytosol] + L methionine R oxide [extracellular space] => ADP [cytosol] + H+ [cytosol] + L methionine R oxide [cytosol] + Phosphate [cytosol]. L methionine R oxide transport via ABC system, encoded by (k141_117_40 and k141_32_17 and k141_55_35) or (k141_165_73 and k141_165_74 and k141_165_75).
- ATP [cytosol] + H2O [cytosol] + L Methionine S oxide [extracellular space] => ADP [cytosol] + H+ [cytosol] + L Methionine S oxide [cytosol] + Phosphate [cytosol]. L methionine S oxide transport via ABC system, encoded by (k141_117_40 and k141_32_17 and k141_55_35) or (k141_165_73 and k141_165_74 and k141_165_75).
- ATP [cytosol] + H2O [cytosol] + L-Methionine [extracellular space] => ADP [cytosol] + H+ [cytosol] + L-Methionine [cytosol] + Phosphate [cytosol]. L-methionine transport via ABC system, encoded by k141_0_15 or k141_169_23 or k141_169_24 or k141_55_34 or k141_55_35 or (k141_165_74 and k141_165_75) or (k141_165_74 and k141_23_43) or (k141_165_75 and k141_23_42) or (k141_23_41 and k141_23_42) or (k141_23_42 and k141_23_43) or (k141_117_40 and k141_32_17 and k141_55_35) or (k141_165_73 and k141_165_74 and k141_165_75) or (k141_165_74 and k141_165_75 and k141_23_41) or (k141_165_74 and k141_23_41 and k141_23_43) or (k141_165_75 and k141_23_41 and k141_23_42) or (k141_23_41 and k141_23_42 and k141_23_43).
- D-Mannitol 1-phosphate [extracellular space] <=> D-Mannitol 1-phosphate [cytosol]. D-Mannitol 1-phosphate transport (transport mechanism unknown - evidence from biolog data), no gene assigned.
- D-Mannitol [extracellular space] + Phosphoenolpyruvate [cytosol] => D-Mannitol 1-phosphate [cytosol] + Pyruvate [cytosol]. Mannitol transport via PEP:Pyr PTS, encoded by (k141_55_53 and k141_55_54) or (k141_172_6 and k141_55_53 and k141_55_54).
- ATP [cytosol] + H2O [cytosol] + Methanesulfonate [extracellular space] => ADP [cytosol] + H+ [cytosol] + Methanesulfonate [cytosol] + Phosphate [cytosol]. Methanesulfonate transport via ABC system, encoded by k141_75_116.
- Potassium [periplasm] + Sodium [periplasm] => Potassium [cytosol] + Sodium [cytosol]. Potassium/sodium symport system (periplasm), encoded by k141_35_33.
- 2 H+ [extracellular space] + Sodium [cytosol] => 2 H+ [cytosol] + Sodium [extracellular space]. Sodium proton antiporter (H:NA is 2), encoded by (k141_12_60 and k141_23_45) or (k141_12_60 and k141_98_52).
- H+ [extracellular space] + Nitrite [extracellular space] => H+ [cytosol] + Nitrite [cytosol]. Nitrite transport in via proton symport, reversible, encoded by k141_142_70.
- Oxalate [extracellular space] <=> Oxalate [cytosol]. OXAt_1, no gene assigned.
- H+ [extracellular space] + L-Phenylalanine [extracellular space] => H+ [cytosol] + L-Phenylalanine [cytosol]. L phenylalanine reversible transport via proton symport, encoded by k141_117_47.
- ATP [cytosol] + H2O [cytosol] + Phosphate [extracellular space] => ADP [cytosol] + H+ [cytosol] + 2 Phosphate [cytosol]. Phosphate transport via ABC system (EC 3.6.3.27), encoded by k141_43_23 or k141_43_24 or k141_43_25 or k141_43_27 or (k141_43_25 and k141_43_27) or (k141_43_24 and k141_43_25 and k141_43_27) or (k141_112_9 and k141_43_24 and k141_43_25 and k141_43_27) or (k141_43_23 and k141_43_24 and k141_43_25 and k141_43_27) or (k141_112_9 and k141_43_24 and k141_43_25 and k141_43_26 and k141_43_27).
- Propanoyl phosphate [extracellular space] <=> Propanoyl phosphate [cytosol]. Propanoyl phosphate transport (transport mechanism unknown - evidence from biolog data), no gene assigned.
- ATP [cytosol] + H2O [cytosol] + Diphosphate [extracellular space] => ADP [cytosol] + H+ [cytosol] + Phosphate [cytosol] + Diphosphate [cytosol]. Diphosphate transport in via ABC system, encoded by k141_112_9 and k141_43_24 and k141_43_25 and k141_43_26 and k141_43_27.
- ATP [cytosol] + H2O [cytosol] + Proline-histidine-glutamine tripeptide [extracellular space] => ADP [cytosol] + H+ [cytosol] + Phosphate [cytosol] + Proline-histidine-glutamine tripeptide [cytosol]. Tripeptide Opp3 transport, encoded by k141_169_31 and k141_169_33 and k141_169_34 and k141_169_35 and k141_169_36.
- ATP [cytosol] + H2O [cytosol] + L-Proline [extracellular space] => ADP [cytosol] + H+ [cytosol] + Phosphate [cytosol] + L-Proline [cytosol]. L-proline transport via ABC system, encoded by k141_0_15 or k141_169_23 or k141_169_24 or k141_25_8 or k141_55_34 or k141_55_35 or (k141_140_76 and k141_140_77) or (k141_75_111 and k141_75_112) or (k141_75_111 and k141_98_4).
- ATP [cytosol] + H2O [cytosol] + Putrescine [extracellular space] => ADP [cytosol] + H+ [cytosol] + Phosphate [cytosol] + Putrescine [cytosol]. Putrescine transport via ABC system (EC 3.6.3.31), encoded by k141_100_2 or k141_113_26 or k141_171_13 or k141_17_1 or (k141_113_26 and k141_113_28 and k141_113_29) or (k141_113_26 and k141_113_29 and k141_56_25) or (k141_113_26 and k141_113_27 and k141_113_28 and k141_113_29).
- Agmatine [periplasm] + Putrescine [cytosol] <=> Agmatine [cytosol] + Putrescine [periplasm]. Agmatine/putrescine antiporter (periplasm), encoded by k141_117_47 or k141_177_16 or k141_30_3.
- H+ [extracellular space] + Riboflavin C17H20N4O6 [extracellular space] => H+ [cytosol] + Riboflavin C17H20N4O6 [cytosol]. Riboflavin transport in via proton symport, encoded by k141_75_39 or (k141_142_30 and k141_142_31 and k141_142_32 and k141_75_39).
- L-Rhamnose [extracellular space] <=> L-Rhamnose [cytosol]. L-Rhamnose transport (transport mechanism unknown - evidence from biolog data), no gene assigned.
- ATP [cytosol] + H2O [cytosol] + L-Rhamnose [extracellular space] => ADP [cytosol] + H+ [cytosol] + Phosphate [cytosol] + L-Rhamnose [cytosol]. L-rhamnose transport (ATP-dependent), encoded by k141_142_41 and k141_169_34 and k141_169_36.
- Phosphoenolpyruvate [cytosol] + Salicin [extracellular space] => Pyruvate [cytosol] + Salicin 6-phosphate [cytosol]. Salicin transport via PEP:Pyr PTS, encoded by (k141_43_54 and k141_55_53) or (k141_55_53 and k141_55_54) or (k141_23_14 and k141_55_53 and k141_55_54).
- Salicylate [extracellular space] <=> Salicylate [cytosol]. SALCt, no gene assigned.
- ATP [cytosol] + H2O [cytosol] + Serine-glutamine-glycine tripeptide [extracellular space] => ADP [cytosol] + H+ [cytosol] + Phosphate [cytosol] + Serine-glutamine-glycine tripeptide [cytosol]. Tripeptide transport, encoded by k141_32_25 or (k141_169_31 and k141_169_33 and k141_169_34 and k141_169_35 and k141_169_36).
- ATP [cytosol] + H2O [cytosol] + L-Serine [periplasm] => ADP [cytosol] + H+ [cytosol] + Phosphate [cytosol] + L-Serine [cytosol]. L-serine transport via ABC system (periplasm), encoded by k141_56_4 and k141_56_5 and k141_56_6 and k141_56_7.
- H+ [extracellular space] + L-Serine [extracellular space] => H+ [cytosol] + L-Serine [cytosol]. L serine reversible transport via proton symport, encoded by k141_117_47 or k141_177_16.
- ATP [cytosol] + H2O [cytosol] + Iron bound extracellular staphyloferrin B [extracellular space] => ADP [cytosol] + Fe2+ [cytosol] + H+ [cytosol] + Phosphate [cytosol] + Staphyloferrin B [cytosol]. Siderophore Mediated Iron Acquisition: Staphyloferrin A transport via ABC, encoded by k141_128_6 and k141_128_8.
- Staphyloferrin B [cytosol] => Staphyloferrin B [extracellular space]. STFRNBt, encoded by k141_169_17.
- ATP [cytosol] + H2O [cytosol] + Iron bound extracellular staphyloferrin A [extracellular space] => ADP [cytosol] + Fe2+ [cytosol] + H+ [cytosol] + Phosphate [cytosol] + Staphyloferrin A [cytosol]. Siderophore Mediated Iron Acquisition: Staphyloferrin B transport via ABC, encoded by k141_128_7 and k141_128_8 and k141_142_55.
- ATP [cytosol] + H2O [cytosol] + Staphyloferrin A [cytosol] => ADP [cytosol] + H+ [cytosol] + Phosphate [cytosol] + Staphyloferrin A [extracellular space]. Siderophore Mediated Iron Acquisition: Staphyloferrin A export, encoded by k141_128_6 and k141_128_8.
- H+ [extracellular space] + Sulfate [extracellular space] => H+ [cytosol] + Sulfate [cytosol]. Sulfate transport in via proton symport, encoded by k141_137_17.
- ATP [cytosol] + H2O [cytosol] + Spermidine [extracellular space] => ADP [cytosol] + H+ [cytosol] + Phosphate [cytosol] + Spermidine [cytosol]. Spermidine transport via ABC system (EC 3.6.3.31), encoded by k141_113_26 or k141_113_28 or (k141_113_26 and k141_113_28 and k141_113_29) or (k141_113_26 and k141_113_29 and k141_56_25) or (k141_113_26 and k141_113_27 and k141_113_28 and k141_113_29).
- ATP [cytosol] + H2O [cytosol] + Sucrose [periplasm] => ADP [cytosol] + H+ [cytosol] + Phosphate [cytosol] + Sucrose [cytosol]. Sucrose ABC transporter (periplasm), encoded by k141_17_1 and k141_75_109.
- Phosphoenolpyruvate [cytosol] + Sucrose [extracellular space] => Pyruvate [cytosol] + Sucrose 6-phosphate [cytosol]. Sucrose transport via PEP:Pyr PTS, encoded by k141_117_57 or (k141_55_53 and k141_55_54) or (k141_117_57 and k141_55_53 and k141_55_54) or (k141_141_8 and k141_55_53 and k141_55_54).
- ATP [cytosol] + H2O [cytosol] + Sulfate [extracellular space] => ADP [cytosol] + H+ [cytosol] + Phosphate [cytosol] + Sulfate [cytosol]. Sulfate transport via ABC system (EC 3.6.3.25), encoded by k141_142_31 or k141_171_13 or k141_35_55 or k141_75_120 or (k141_56_25 and k141_75_64).
- Sulfur [extracellular space] <=> Sulfur [cytosol]. Sulfur diffusion, spontaneous (no gene).
- ATP [cytosol] + H2O [cytosol] + Taurine [extracellular space] => ADP [cytosol] + H+ [cytosol] + Phosphate [cytosol] + Taurine [cytosol]. Taurine transport via ABC system (EC 3.6.3.36), encoded by k141_36_8 or k141_75_116.
- H+ [extracellular space] + Thymidine [extracellular space] => H+ [cytosol] + Thymidine [cytosol]. Thymidine transport in via proton symport, encoded by k141_12_32.
- ATP [cytosol] + H2O [cytosol] + Thiamin [extracellular space] => ADP [cytosol] + H+ [cytosol] + Phosphate [cytosol] + Thiamin [cytosol]. Thiamine transport via ABC system, encoded by k141_83_8 or (k141_83_8 and k141_83_9).
- H+ [extracellular space] + L-Threonine [extracellular space] => H+ [cytosol] + L-Threonine [cytosol]. L threonine reversible transport via proton symport, encoded by k141_117_47.
- ATP [cytosol] + H2O [cytosol] + Trehalose [extracellular space] => ADP [cytosol] + H+ [cytosol] + Phosphate [cytosol] + Trehalose [cytosol]. Trehalose  transport via ABC system, encoded by (k141_12_45 and k141_75_109) or (k141_17_1 and k141_75_108 and k141_75_109).
- Phosphoenolpyruvate [cytosol] + Trehalose [extracellular space] => Pyruvate [cytosol] + Alpha,alpha'-Trehalose 6-phosphate [cytosol]. Trehalose transport via PEP:Pyr PTS (EC 2.7.1.69), encoded by k141_165_63 or (k141_117_57 and k141_55_53 and k141_55_54) or (k141_55_53 and k141_55_54 and k141_74_90).
- H+ [extracellular space] + L-Tryptophan [extracellular space] => H+ [cytosol] + L-Tryptophan [cytosol]. L tryptophan reversible transport via proton symport, encoded by k141_117_47.
- ATP [cytosol] + H2O [cytosol] + Thiosulfate [extracellular space] => ADP [cytosol] + H+ [cytosol] + Phosphate [cytosol] + Thiosulfate [cytosol]. Thiosulfate transport via ABC system (EC 3.6.3.25), encoded by k141_142_31 or k141_171_13 or k141_75_120.
- H+ [extracellular space] + Tetracycline [cytosol] => H+ [cytosol] + Tetracycline [extracellular space]. Tetracyline/H+ Antiport, encoded by k141_94_2.
- H+ [extracellular space] + L-Tyrosine [extracellular space] => H+ [cytosol] + L-Tyrosine [cytosol]. L tyrosine reversible transport via proton symport, encoded by k141_117_47.
- H+ [extracellular space] + Urate [extracellular space] => H+ [cytosol] + Urate [cytosol]. Urate permease, encoded by k141_74_75.
- H+ [extracellular space] + Uracil [extracellular space] => H+ [cytosol] + Uracil [cytosol]. Uracil transport in via proton symport, encoded by k141_70_12 or k141_74_75.
- ATP [cytosol] + H2O [cytosol] + L-Valine [extracellular space] => ADP [cytosol] + H+ [cytosol] + Phosphate [cytosol] + L-Valine [cytosol]. L-valine transport via ABC system, encoded by k141_0_15 or k141_169_23 or k141_169_24 or k141_55_34 or k141_55_35 or (k141_56_4 and k141_56_5 and k141_56_6 and k141_56_7).
- H+ [extracellular space] + L-Valine [extracellular space] => H+ [cytosol] + L-Valine [cytosol]. L valine reversible transport via proton symport, encoded by k141_117_49 or k141_165_8.
- H+ [extracellular space] + Xanthine [extracellular space] => H+ [cytosol] + Xanthine [cytosol]. Xanthine transport in via proton symport, encoded by k141_70_12 or k141_74_75.
- ATP [cytosol] + H2O [cytosol] + Xylotriose [extracellular space] => ADP [cytosol] + H+ [cytosol] + Phosphate [cytosol] + Xylotriose [cytosol]. Xylotriose ABC transport, encoded by k141_75_120.
- ATP [cytosol] + H2O [cytosol] + Xylan (4 backbone units, 1 glcur side chain) [extracellular space] => ADP [cytosol] + H+ [cytosol] + Phosphate [cytosol] + Xylan (4 backbone units, 1 glcur side chain) [cytosol]. Oligo-xylan ABC transport, encoded by k141_75_120 or (k141_142_43 and k141_142_44 and k141_169_35 and k141_169_36).
- ATP [cytosol] + H2O [cytosol] + Xylobiose [extracellular space] => ADP [cytosol] + H+ [cytosol] + Phosphate [cytosol] + Xylobiose [cytosol]. Xylobiose ABC transport, encoded by k141_75_120.
- ATP [cytosol] + H2O [cytosol] + D-Xylose [extracellular space] => ADP [cytosol] + H+ [cytosol] + Phosphate [cytosol] + D-Xylose [cytosol]. D-xylose transport via ABC system, encoded by k141_75_120 or (k141_171_12 and k141_172_19) or (k141_142_43 and k141_142_44 and k141_169_35 and k141_169_36).
- H+ [extracellular space] + D-Xylose [extracellular space] => H+ [cytosol] + D-Xylose [cytosol]. D-xylose transport in via proton symport, encoded by k141_75_1.
- ATP [cytosol] + H2O [cytosol] + Zinc [extracellular space] => ADP [cytosol] + H+ [cytosol] + Phosphate [cytosol] + Zinc [cytosol]. Zinc transport via ABC system (EC 3.6.3.5), encoded by k141_112_25 or k141_177_15 or k141_18_11 or (k141_164_27 and k141_164_28) or (k141_164_27 and k141_177_15) or (k141_177_14 and k141_177_15) or (k141_164_27 and k141_164_28 and k141_164_29).
- Folate [extracellular space] => Folate [cytosol]. Facilitated diffusion, encoded by k141_142_30 and k141_142_31 and k141_142_32.
- R Acetoin [extracellular space] + ATP [cytosol] + H2O [cytosol] => R Acetoin [cytosol] + ADP [cytosol] + H+ [cytosol] + Phosphate [cytosol]. Acetoin transport via ABC system, encoded by k141_118_18 or (k141_118_18 and k141_158_9 and k141_75_120).
- R Acetoin [cytosol] + ATP [cytosol] + H2O [cytosol] => R Acetoin [extracellular space] + ADP [cytosol] + H+ [cytosol] + Phosphate [cytosol]. Acetoin efflux  via ABC system, encoded by k141_118_18 and k141_158_9 and k141_75_120.
- ATP [cytosol] + Choline [extracellular space] + H2O [cytosol] => ADP [cytosol] + Choline [cytosol] + H+ [cytosol] + Phosphate [cytosol]. Choline transport via ABC system, encoded by (k141_75_111 and k141_75_112) or (k141_75_111 and k141_98_4) or (k141_98_1 and k141_98_2 and k141_98_3 and k141_98_4).
- ATP [cytosol] + Choline [cytosol] + H2O [cytosol] => ADP [cytosol] + Choline [extracellular space] + H+ [cytosol] + Phosphate [cytosol]. T00114b, encoded by k141_75_111 and k141_98_4.
- ATP [cytosol] + Copper [extracellular space] + H2O [cytosol] => ADP [cytosol] + Copper [cytosol] + H+ [cytosol] + Phosphate [cytosol]. Copper transport via ABC system (EC 3.6.3.4), encoded by k141_102_14 or k141_112_20.
- ATP [cytosol] + Copper [cytosol] + H2O [cytosol] => ADP [cytosol] + Copper [extracellular space] + H+ [cytosol] + Phosphate [cytosol]. Copper export via ATPase (EC 3.6.3.4), encoded by k141_112_19 or k141_112_20 or (k141_112_19 and k141_112_20).
- ATP [cytosol] + H2O [cytosol] + D-Methionine [extracellular space] => ADP [cytosol] + H+ [cytosol] + D-Methionine [cytosol] + Phosphate [cytosol]. D-methionine transport via ABC system, encoded by (k141_23_41 and k141_23_42) or (k141_117_40 and k141_32_17 and k141_55_35) or (k141_165_73 and k141_165_74 and k141_165_75) or (k141_23_41 and k141_23_42 and k141_23_43).
- H+ [extracellular space] + D-Methionine [cytosol] => H+ [cytosol] + D-Methionine [extracellular space]. Methionine antiporter, encoded by k141_23_45.
- ATP [cytosol] + H2O [cytosol] + Molybdate [extracellular space] => ADP [cytosol] + H+ [cytosol] + Molybdate [cytosol] + Phosphate [cytosol]. Molybdate transport via ABC system (EC 3.6.3.29), encoded by k141_171_13 or k141_23_26 or k141_75_120 or k141_79_16.
- ATP [cytosol] + H2O [cytosol] + Molybdate [cytosol] => ADP [cytosol] + H+ [cytosol] + Molybdate [extracellular space] + Phosphate [cytosol]. T06232b (EC 3.6.3.29), encoded by k141_79_16.
- ATP [cytosol] + H2O [cytosol] + D-Ribose [extracellular space] => ADP [cytosol] + H+ [cytosol] + Phosphate [cytosol] + D-Ribose [cytosol]. D-ribose transport via ABC system (EC 3.6.3.17), encoded by k141_172_19 or k141_75_2 or (k141_14_1 and k141_165_32 and k141_172_19) or (k141_165_32 and k141_172_19 and k141_172_24) or (k141_17_1 and k141_75_1 and k141_75_2) or (k141_17_1 and k141_75_108 and k141_75_109).
- ATP [cytosol] + H2O [cytosol] + D-Ribose [cytosol] => ADP [cytosol] + H+ [cytosol] + Phosphate [cytosol] + D-Ribose [extracellular space]. D ribose transport out via ABC system, encoded by k141_165_32 or k141_165_33 or (k141_14_1 and k141_165_32 and k141_172_19).